One subsystem of Path2Models BMID000000141903, a genome-scale metabolic model of Caldicellulosiruptor lactoaceticus 6A: 5 reactions and 8 genes.
The model assigns no subsystems; reactions are grouped by the KEGG pathway of their KEGG reaction, so a group may be only a fragment of its pathway. Arrows are two-way because the pipeline did not curate directions.

1. ATP:D-glucose 6-phosphotransferase, EC 2.7.1.1, 2.7.1.2
   H(+) + beta-D-glucose 6-phosphate(2-) + ADP ⇌ ATP + D-glucopyranose  (intracellular)
   Genes: Calla_0291 or Calla_0317

2. dTDP-4-dehydro-6-deoxy-D-glucose 3,5-epimerase, EC 5.1.3.13
   dTDP-4-dehydro-6-deoxy-L-mannose(2-) ⇌ dTDP-4-dehydro-6-deoxy-alpha-D-glucose  (intracellular)
   Genes: Calla_2333 or MetaCyc_GHP3_2385_MONOMER

3. dTDPglucose 4,6-hydro-lyase, EC 4.2.1.46
   H2O + dTDP-4-dehydro-6-deoxy-alpha-D-glucose ⇌ dTDP-alpha-D-glucose  (intracellular)
   Genes: Calla_2330 or MetaCyc_GHP3_2382_MONOMER

4. dTTP:alpha-D-glucose-1-phosphate thymidylyltransferase, EC 2.7.7.24, 2.7.7.33
   H(+) + diphosphate(3-) + dTDP-alpha-D-glucose ⇌ H(+) + dTTP(3-) + alpha-D-glucose 1-phosphate(2-)  (intracellular)
   Genes: Calla_2334 or MetaCyc_GHP3_2386_MONOMER

5. dTDP-6-deoxy-L-talose:NADP+ 4-oxidoreductase, EC 1.1.1.133, 1.1.1.134
   H(+) + dTDP-4-dehydro-6-deoxy-L-mannose(2-) + NADPH ⇌ NADP(+) + dTDP-6-deoxy-beta-L-mannose  (intracellular)

Genes: Calla_0291, Calla_0317, Calla_2333, MetaCyc_GHP3_2385_MONOMER, Calla_2330, MetaCyc_GHP3_2382_MONOMER, Calla_2334, MetaCyc_GHP3_2386_MONOMER

Subsystem: Streptomycin biosynthesis